m9-EX_T4hcinnm_e:4.04Context_Model (extrevaro/e-merlin): Cell Envelope Biosynthesis, Lipid A Biosynthesis
Organism: Pseudomonas putida KT2440
15 reactions and 14 genes.
The model file names no subsystems; reactions are grouped by the subsystem or pathway that their identifiers have in BiGG, VMH, KEGG or MetaCyc, so a group may be only a fragment of its pathway.

1. UDP N acetylglucosamine acyltransferase  hydroxydecanoyl
   (R)-3-Hydroxydecanoyl-[acyl-carrier protein] + UDP-N-acetyl-D-glucosamine <=> Acyl carrier protein + UDP 3 O 3 hydroxydecanoyl N acetylglucosamine  (cytosol)
   Genes: PP_1603 and PP_1915

2. UDP 3 O acetylglucosamine deacetylase  hydroxydecanoil
   H2O + UDP 3 O 3 hydroxydecanoyl N acetylglucosamine => Acetate + UDP 3 O 3 hydroxydecanoyl D glucosamine  (cytosol)
   Genes: PP_1343

3. UDP 3 O  3 hydroxymyristoyl glucosamine acyltransferase
   (R)-3-Hydroxydodecanoyl-[acyl-carrier protein] + UDP 3 O 3 hydroxydecanoyl D glucosamine => Acyl carrier protein + H+ + UDP 2 3 3 hydroxydode decanoyl glucosamine  (cytosol)
   Genes: PP_1601

4. Lipid A disaccaride synthase
   2 3 3 hydroxydode decanoyl beta D glucosaminyl 1 phosphate + UDP 2 3 3 hydroxydode decanoyl glucosamine => H+ + Lipid A Disaccharide dode and decanoyl + UDP C9H11N2O12P2  (cytosol)
   Genes: PP_1604

5. Tetraacyldisaccharide 4 kinase
   ATP C10H12N5O13P3 + Lipid A Disaccharide dode and decanoyl => ADP C10H12N5O10P2 + H+ + Lipid IV A pseudomonas 2 3 2 3 Bis beta hydroxydeca dodecayl D glucosaminyl 1 6 beta D glucosamine 1 4 bisphosphate  (cytosol)
   Genes: PP_1900

6. Endotoxin Synthesis  lauroyl transferase kdo independent
   Dodecanoyl-ACP (n-C12:0ACP) + Lipid IV A pseudomonas 2 3 2 3 Bis beta hydroxydeca dodecayl D glucosaminyl 1 6 beta D glucosamine 1 4 bisphosphate => Acyl carrier protein + Lipid IV A with laurate  (cytosol)
   Genes: PP_0063 or PP_1735

7. Endotoxin Synthesis  myristoyl transferase  2  kdo independent
   Dodecanoyl-ACP (n-C12:0ACP) + Lipid IV A with laurate => Acyl carrier protein + Lipid A without kdo  (cytosol)
   Genes: PP_0063 or PP_1735

8. 3 deoxy D manno octulosonic acid transferase
   CMP-3-deoxy-D-manno-octulosonate + Lipid IV A pseudomonas 2 3 2 3 Bis beta hydroxydeca dodecayl D glucosaminyl 1 6 beta D glucosamine 1 4 bisphosphate => CMP C9H12N3O8P + H+ + KDO lipid IV A pseudomonas  (cytosol)
   Genes: PP_4928

9. 3 deoxy D manno octulosonic acid transferase
   CMP-3-deoxy-D-manno-octulosonate + KDO lipid IV A pseudomonas => CMP C9H12N3O8P + H+ + KDO 2 lipid IV A pseudomonas  (cytosol)
   Genes: PP_4928

10. Endotoxin Synthesis  lauroyl transferase
   Dodecanoyl-ACP (n-C12:0ACP) + KDO 2 lipid IV A pseudomonas => Acyl carrier protein + KDO 2 lipid IV A kt with laurate  (cytosol)
   Genes: PP_0063 or PP_1735

11. Endotoxin Synthesis  myristoyl transferase
   Dodecanoyl-ACP (n-C12:0ACP) + KDO 2 lipid IV A kt with laurate => Acyl carrier protein + KDO 2 lipid A  (cytosol)
   Genes: PP_0063 or PP_1735

12. Kdo 2  hexa acyl lipid A hydroxylase
   2 2-Oxoglutarate + KDO 2 lipid A + 2 O2 => 2 CO2 + KDO 2 lipid A hydroxilated + 2 Succinate  (cytosol)
   Genes: PP_2423 or PP_4570

13. Heptosyltransferase I  LPS core synthesis
   ADP-L-glycero-D-manno-heptose + KDO 2 lipid A hydroxilated => ADP C10H12N5O10P2 + H+ + Heptosyl kdo2 lipidA from pseudomonas  (cytosol)
   Genes: PP_0342

14. Heptosyltransferase II  LPS core synthesis
   ADP-L-glycero-D-manno-heptose + Heptosyl kdo2 lipidA from pseudomonas => ADP C10H12N5O10P2 + H+ + Heptosyl heptosyl kdo2 lipidA from pseudomonas  (cytosol)
   Genes: PP_0341

15. UDP sugar hydrolase pseudomonas specific
   H2O + UDP 2 3 3 hydroxydode decanoyl glucosamine => 2 H+ + 2 3 3 hydroxydode decanoyl beta D glucosaminyl 1 phosphate + UMP C9H11N2O9P  (cytosol)
   Genes: PP_2902

Genes: PP_0063, PP_1735, PP_0342, PP_0341, PP_2423, PP_4570, PP_1604, PP_4928, PP_1900, PP_1601, PP_1603, PP_1915, PP_1343, PP_2902